Porphyrin and chlorophyll metabolism in Helicobacter cinaedi
Subsystem of 213.62 (emmamglass/PATHGENN), a genome-scale metabolic model of Helicobacter cinaedi. It holds 18 reactions and 18 genes.
The model file names no subsystems; reactions are grouped by the subsystem or pathway that their identifiers have in BiGG, VMH, KEGG or MetaCyc, so a group may be only a fragment of its pathway.
Identifiers like chon:NIES4102_42590 are KEGG genes, often of other species, which seem to stand in for this genome's matching genes.

- Cobalt-precorrin 8 <-> Cobyrinate + H+ in the cytosol. precorrin-8X methylmutase (EC 5.4.1.2, 5.4.99.60), encoded by chon:NIES4102_42590.
- Precorrin 8 + 3 H+ <-> Hydrogenobyrinate in the cytosol. Precorrin 8X 11,12-methylmutase (EC 5.4.1.2, 5.4.99.61), encoded by chon:NIES4102_42590.
- L-Glutamate1-semialdehyde <-> 5-Aminolevulinate in the cytosol. (S)-4-Amino-5-oxopentanoate 4,5-aminomutase (EC 5.4.3.8), encoded by hcp:HCN_1216 or hcp:HCN_1880.
- 2 5-Aminolevulinate -> Porphobilinogen + 2 H2O + H+ in the cytosol. 5-Aminolevulinate hydro-lyase(adding 5-aminolevulinate and (EC 4.2.1.24), encoded by hcp:HCN_0734.
- H2O + 4 Porphobilinogen -> 4 NH3 + Hydroxymethylbilane in the cytosol. (4-[2-carboxyethyl]-3-[carboxymethyl]pyrrol-2-yl)methyltransferase (hydrolysing) (EC 2.5.1.61, 4.3.1.8), encoded by hcp:HCN_0885.
- Hydroxymethylbilane <-> UroporphyrinogenIII + H2O in the cytosol. Hydroxymethylbilane hydro-lyase(cyclizing) (EC 4.2.1.75), encoded by hcp:HCN_1224.
- 2 S-Adenosyl-L-methionine + UroporphyrinogenIII <-> 2 S-Adenosyl-homocysteine + H+ + Precorrin 2 in the cytosol. Uroporphyrinogen Methyltransferase (EC 2.1.1.107), encoded by salh:HMF8227_00558.
- Cobalt-precorrin 5B + S-Adenosyl-L-methionine <-> Cobalt-precorrin 6 + S-Adenosyl-homocysteine + H+ in the cytosol. S-Adenosyl-L-Methionine:Cobalt-Precorrin-5B (C1)-Methyltransferase (EC 2.1.1.195), encoded by pth:PTH_0951.
- Precorrin 2 + NAD <-> Sirohydrochlorin + NADH + 2 H+ in the cytosol. S-Adenosyl-L-methionine:uroporphyrin-III C-methyltransferase (EC 1.3.1.76), encoded by salh:HMF8227_00558.
- Fe2+ + Sirohydrochlorin <-> Siroheme + 2 H+ in the cytosol. Sirohydrochlorin Ferrochelatase (EC 4.99.1.4), encoded by salh:HMF8227_00558.
- Co2+ + Sirohydrochlorin <-> Cobalt-precorrin 2 + 2 H+ in the cytosol. Anaerobic Cobalt Chelatase (EC 4.99.1.3), encoded by kal:KALB_1452.
- 4 H+ + UroporphyrinogenIII -> 4 CO2 + CoproporphyrinogenIII in the cytosol. Uroporphyrinogen Iii Decarboxylase (EC 4.1.1.37), encoded by hcp:HCN_0910.
- CoproporphyrinogenIII + 2 S-Adenosyl-L-methionine <-> 2 L-Methionine + ProtoporphyrinogenIX + 2 5'-Deoxyadenosine + 2 CO2 in the cytosol. Coproporphyrinogen-Iii:S-Adenosyl-L-Methionine Oxidoreductase(Decarboxylating) (EC 1.3.98.3, 1.3.99.22), encoded by hac:Hac_1649 or heb:U063_0121 or hcb:HCBAA847_0151 or grl:LPB144_08830.
- UroporphyrinogenI + 4 H+ -> CoproporphyrinogenI + 4 CO2 in the cytosol. RXN-10642 (EC 4.1.1.37), encoded by hcp:HCN_0910.
- Protoporphyrin + Fe2+ <-> Heme + 2 H+ in the cytosol. FCLT (EC 4.99.1.1), encoded by hcp:HCN_0126.
- Adenosyl cobinamide phosphate + GTP <-> Adenosylcobinamide-GDP + PPi in the cytosol. Adenosyl cobinamide phosphate guanyltransferase (EC 2.7.7.62), encoded by soh:D1869_02895.
- Mg + H2O + ATP + Protoporphyrin <-> Mg-protoporphyrin IX + ADP + Phosphate + 3 H+ in the cytosol. Magnesium-protoporphyrin IX chelatase (EC 6.6.1.1), encoded by tid:Thein_1998.
- O2 + 4 H+ + 4 Fe2+ <-> 4 fe3 + 2 H2O in the cytosol. Ferroxidase, Iron Ii:Oxygen Oxidoreductase (EC 1.16.3.1), encoded by saci:Sinac_7157.

Genes: hac:Hac_1649, heb:U063_0121, hcb:HCBAA847_0151, grl:LPB144_08830, hcp:HCN_1224, hcp:HCN_0734, chon:NIES4102_42590, hcp:HCN_1216, hcp:HCN_1880, pth:PTH_0951, salh:HMF8227_00558, hcp:HCN_0910, hcp:HCN_0126, soh:D1869_02895, tid:Thein_1998, kal:KALB_1452, saci:Sinac_7157, hcp:HCN_0885